One subsystem of AGORA 1.03 Enterococcus avium ATCC 14025, a genome-scale metabolic model of Enterococcus avium ATCC 14025: 7 reactions and 13 genes.

1. D-alanine transaminase, EC 2.6.1.21
   2-Oxoglutarate + D-alanine <=> D-Glutamate + pyruvate  (cytosol)
   Genes: g.29873.CDS.3483

2. glutamate racemase, EC 5.1.1.3
   D-Glutamate <=> L-glutamate(1-)  (cytosol)
   Genes: 1140002.3.peg.2269

3. Glutamine Synthetase, EC 6.3.1.2
   ATP + L-glutamate(1-) + Ammonium => ADP + L-glutamine + H+ + phosphate  (cytosol)
   Genes: 1140002.3.peg.4233

4. L-Glutamate:NADP+ oxidoreductase (transaminating)
   2 L-glutamate(1-) + NADP+ <=> 2-Oxoglutarate + L-glutamine + H+ + NADPH  (cytosol)
   Genes: (g.29873.CDS.2782 or g.29873.CDS.3194) and g.29873.CDS.2648

5. glutamate dehydrogenase (NADP), EC 1.4.1.13, 1.4.1.3, 1.4.1.4
   L-glutamate(1-) + H2O + NADP+ <=> 2-Oxoglutarate + H+ + NADPH + Ammonium  (cytosol)
   Genes: 1140002.3.peg.4417

6. glutamate synthase (NADPH), EC 1.4.1.13
   2-Oxoglutarate + L-glutamine + H+ + NADPH => 2 L-glutamate(1-) + NADP+  (cytosol)
   Genes: 1140002.3.peg.2416 or 1140002.3.peg.2725 or 1140002.3.peg.2726

7. Glutamate Decarboxylase, EC 4.1.1.15
   L-glutamate(1-) + H+ => 4-Aminobutanoate + CO2  (cytosol)
   Genes: g.29873.CDS.4376 or g.29873.CDS.625 or g.29873.CDS.57

Genes: g.29873.CDS.3483, 1140002.3.peg.4233, g.29873.CDS.4376, g.29873.CDS.625, g.29873.CDS.57, 1140002.3.peg.4417, g.29873.CDS.2782, g.29873.CDS.3194, g.29873.CDS.2648, 1140002.3.peg.2269, 1140002.3.peg.2416, 1140002.3.peg.2725, 1140002.3.peg.2726

Subsystem: Glutamate metabolism